carbon tetrachloride degradation II in an organism or community that the file does not name
Subsystem of R_gnavus (DriesClose/Validation-PaRMMoSaHN), a genome-scale metabolic model of an organism or community that the file does not name. It holds 3 reactions and 4 genes.

- NADP + Formate -> CO2 + NADPH in the cytosol. Formate:NADP+ oxidoreductase (EC 1.17.1.10), encoded by BPNJPA_01530 or BPNJPA_04975 or BPNJPA_11495. KEGG R00134; MetaNetX MNXR106403.
- H+ + Acetyl-CoA + H4MPT -> CoA + CO + 5-Methyl-H4MPT in the cytosol. carbon monoxide dehydrogenase/acetyl-CoA synthase (CODH/ACS) (EC 1.2.7.4), encoded by BPNJPA_14730. Closed in the default model.
- H2O + 2 Oxidizedferredoxin + CO <-> 3 H+ + CO2 + 2 Reducedferredoxin in the cytosol. carbon-monoxide,water:ferredoxin oxidoreductase (EC 1.2.7.4), encoded by BPNJPA_14730. KEGG R07157; MetaNetX MNXR110856.